AGORA2 Streptococcus pneumoniae GA02714: Purine catabolism
Organism: Streptococcus pneumoniae GA02714
7 reactions and 6 genes.

- 5-amino-1-(5-phospho-D-ribosyl)imidazole-4-carboxylate + proton -> 5-amino-1-(5-phospho-D-ribosyl)imidazole + Carbon dioxide in the cytosol. 5aizc decarboxylase (EC 4.1.1.21), encoded by (CN53_RS04185 and CN53_RS04180) or CN53_RS04185 or CN53_RS04180.
- 2-deoxyadenosine + hydrogenphosphate <-> 2-Deoxy-D-ribose 1-phosphate + Adenine in the cytosol. Purine-Nucleoside Phosphorylase (Deoxyadenosine) (EC 2.4.2.1), encoded by CN53_RS07785 or CN53_RS07760.
- Deoxyguanosine + hydrogenphosphate <-> 2-Deoxy-D-ribose 1-phosphate + Guanine in the cytosol. Purine-Nucleoside Phosphorylase (Deoxyguanosine) (EC 2.4.2.1, 2.4.2.4), encoded by CN53_RS07785 or CN53_RS07760.
- Deoxyinosine + hydrogenphosphate <-> 2-Deoxy-D-ribose 1-phosphate + Hypoxanthine in the cytosol. Purine-Nucleoside Phosphorylase (Deoxyinosine) (EC 2.4.2.1, 2.4.2.4), encoded by CN53_RS07785 or CN53_RS07760.
- Inosine + hydrogenphosphate <-> Hypoxanthine + alpha-D-Ribose 1-phosphate in the cytosol. Purine-Nucleoside Phosphorylase (Inosine) (EC 2.4.2.1, 2.4.2.15), encoded by CN53_RS07760 or CN53_RS07785.
- Guanosine + hydrogenphosphate <-> Guanine + alpha-D-Ribose 1-phosphate in the cytosol. Purine-Nucleoside Phosphorylase (Guanosine) (EC 2.4.2.1, 2.4.2.15), encoded by CN53_RS07760 or CN53_RS07785.
- 5-Phospho-alpha-D-ribose 1-diphosphate + Xanthine -> Diphosphate + Xanthosine 5-phosphate in the cytosol. xanthine phosphoribosyltransferase (EC 2.4.2.22, 2.4.2.8), encoded by CN53_RS14950 or CN53_RS12695.

Genes: CN53_RS04185, CN53_RS04180, CN53_RS07785, CN53_RS07760, CN53_RS14950, CN53_RS12695